A KEGG organism pathway
Organism: Salinivibrio kushneri (Prokaryotes > Bacteria > other Gammaproteobacteria > Salinivibrio) (part 2 of 2)
Derived from the reference map by orthology, which does not show that the pathway is active here.

## Further reactions
(S)-Malate <=> Pyruvate + CO2. (S)-Malate + NADP+ <=> Pyruvate + CO2 + NADPH + H+ (R00216, EC 1.1.1.40). Catalysed by malate dehydrogenase (oxaloacetate-decarboxylating)(NADP+): FCN78_01135.
3-(Methylthio)propanoate <=> 3-(Methylthio)propanoyl-CoA. ATP + 3-(Methylthio)propanoate + CoA <=> AMP + Diphosphate + 3-(Methylthio)propanoyl-CoA (R10820, EC 6.2.1.44). Catalysed by 3-(methylthio)propionyl---CoA ligase: FCN78_06050.
Acetaldehyde <=> Acetate. Acetaldehyde + NAD+ + H2O <=> Acetate + NADH + H+ (R00710, EC 1.2.1.3). Catalysed by aldehyde dehydrogenase (NAD+): FCN78_06130.
Acetaldehyde <=> Acetate. Acetaldehyde + NADP+ + H2O <=> Acetate + NADPH + H+ (R00711, EC 1.2.1.-). Catalysed by aldehyde dehydrogenase: FCN78_11645.
Glycolate <=> Glyoxylate. Glycolate + NAD+ <=> Glyoxylate + NADH + H+ (R00717, EC 1.1.1.29). Catalysed by glycerate dehydrogenase: FCN78_11400.
Fumarate + Acetoacetate <=> 4-Fumarylacetoacetate. Acetoacetate + Fumarate <=> 4-Fumarylacetoacetate + H2O (R01364, EC 3.7.1.2). Catalysed by fumarylacetoacetate (FAA) hydrolase: FCN78_12015.
(S)-Malate <=> Glyoxylate. (S)-Malate + CoA <=> Acetyl-CoA + H2O + Glyoxylate (R00472, EC 2.3.3.9). Catalysed by malate synthase: FCN78_10200.
Pyruvate <=> Phosphoenolpyruvate. ATP + Pyruvate <=> ADP + Phosphoenolpyruvate (R00200, EC 2.7.1.40). Catalysed by pyruvate kinase: pyk (FCN78_05155), pykF (FCN78_11285).
Pyruvate <=> Acetyl-CoA. Pyruvate + CoA + NAD+ <=> Acetyl-CoA + CO2 + NADH + H+ (R00209, EC 1.2.1.104). Catalysed by pyruvate dehydrogenase E1 component: aceE (FCN78_02225); dihydrolipoyl dehydrogenase: FCN78_01205, lpdA (FCN78_02235); pyruvate dehydrogenase E2 component (dihydrolipoyllysine-residue acetyltransferase): aceF (FCN78_02230).
Pyruvate <=> Acetyl-CoA. Acetyl-CoA + Formate <=> CoA + Pyruvate (R00212, EC 2.3.1.54). Catalysed by formate C-acetyltransferase: pflB (FCN78_04225).
Succinate semialdehyde <=> Succinate. Succinate semialdehyde + NAD+ + H2O <=> Succinate + NADH + H+ (R00713, EC 1.2.1.16). Catalysed by succinate-semialdehyde dehydrogenase / glutarate-semialdehyde dehydrogenase: FCN78_07470.
Succinate semialdehyde <=> Succinate. Succinate semialdehyde + NADP+ + H2O <=> Succinate + NADPH + H+ (R00714, EC 1.2.1.16, 1.2.1.79). Catalysed by succinate-semialdehyde dehydrogenase / glutarate-semialdehyde dehydrogenase: FCN78_07470.
L-Glutamate <=> L-Glutamine. 2 L-Glutamate + NADP+ <=> L-Glutamine + 2-Oxoglutarate + NADPH + H+ (R00114, EC 1.4.1.13). Catalysed by glutamate synthase (NADPH) large chain: gltB; glutamate synthase (NADPH) small chain: FCN78_02530.
L-Glutamate <=> 2-Oxoglutarate. L-Glutamate + NAD+ + H2O <=> 2-Oxoglutarate + Ammonia + NADH + H+ (R00243, EC 1.4.1.2). Catalysed by glutamate dehydrogenase: FCN78_06730.
2-Oxoglutarate <=> Succinyl-CoA. 2-Oxoglutarate + CoA + NAD+ <=> Succinyl-CoA + CO2 + NADH + H+ (R08549, EC 1.2.1.105). Catalysed by 2-oxoglutarate dehydrogenase E1 component: sucA (FCN78_04720); dihydrolipoyl dehydrogenase: FCN78_01205, lpdA; 2-oxoglutarate dehydrogenase E2 component (dihydrolipoamide succinyltransferase): odhB (FCN78_04725).
L-Glutamate <=> L-Glutamyl-tRNA(Glu). tRNA(Glu) + L-Glutamate + ATP <=> L-Glutamyl-tRNA(Glu) + Diphosphate + AMP (R05578, EC 6.1.1.17). Catalysed by glutamyl-tRNA synthetase: gltX (FCN78_03855).
L-Glutamyl-tRNA(Glu) <=> (S)-4-Amino-5-oxopentanoate. L-Glutamyl-tRNA(Glu) + NADPH + H+ <=> (S)-4-Amino-5-oxopentanoate + tRNA(Glu) + NADP+ (R04109, EC 1.2.1.70). Catalysed by glutamyl-tRNA reductase: hemA (FCN78_03945).
(S)-4-Amino-5-oxopentanoate <=> 5-Aminolevulinate. 5-Aminolevulinate <=> (S)-4-Amino-5-oxopentanoate (R02272, EC 5.4.3.8). Catalysed by glutamate-1-semialdehyde 2,1-aminomutase: hemL (FCN78_02490).
5-Aminolevulinate <=> Porphobilinogen. 2 5-Aminolevulinate <=> Porphobilinogen + 2 H2O (R00036, EC 4.2.1.24). Catalysed by porphobilinogen synthase: hemB (FCN78_00235).
Porphobilinogen <=> Hydroxymethylbilane. 4 Porphobilinogen + H2O <=> Hydroxymethylbilane + 4 Ammonia (R00084, EC 2.5.1.61). Catalysed by hydroxymethylbilane synthase: hemC (FCN78_12690).
Hydroxymethylbilane <=> Uroporphyrinogen III. Hydroxymethylbilane <=> Uroporphyrinogen III + H2O (R03165, EC 4.2.1.75). Catalysed by uroporphyrinogen-III synthase: FCN78_12695.
Uroporphyrinogen III <=> Precorrin 2. 2 S-Adenosyl-L-methionine + Uroporphyrinogen III <=> 2 S-Adenosyl-L-homocysteine + Precorrin 2 (R03194, EC 2.1.1.107). Catalysed by uroporphyrin-III C-methyltransferase / precorrin-2 dehydrogenase / sirohydrochlorin ferrochelatase: cobA (FCN78_11590); uroporphyrin-III C-methyltransferase: FCN78_12700.
Precorrin 2 <=> Sirohydrochlorin. Precorrin 2 + NAD+ <=> Sirohydrochlorin + NADH + H+ (R03947, EC 1.3.1.76). Catalysed by uroporphyrin-III C-methyltransferase / precorrin-2 dehydrogenase / sirohydrochlorin ferrochelatase: cobA.
Isocitrate <=> Glyoxylate. Isocitrate <=> Succinate + Glyoxylate (R00479, EC 4.1.3.1). Catalysed by isocitrate/methylisocitrate lyase: aceA.
3-Phospho-D-glycerate <=> 3-Phosphonooxypyruvate. 3-Phospho-D-glycerate + NAD+ <=> 3-Phosphonooxypyruvate + NADH + H+ (R01513, EC 1.1.1.95). Catalysed by D-3-phosphoglycerate dehydrogenase / 2-oxoglutarate reductase: serA (FCN78_02615).
Glycerone phosphate <=> Methylglyoxal. Glycerone phosphate <=> Methylglyoxal + Orthophosphate (R01016, EC 4.2.3.3). Catalysed by methylglyoxal synthase: FCN78_05685.
D-Ribose 5-phosphate <=> 5-Phospho-alpha-D-ribose 1-diphosphate. ATP + D-Ribose 5-phosphate <=> AMP + 5-Phospho-alpha-D-ribose 1-diphosphate (R01049, EC 2.7.6.1). Catalysed by ribose-phosphate pyrophosphokinase: FCN78_03930.
Glutaconyl-1-CoA <=> Crotonoyl-CoA. Glutaconyl-1-CoA <=> Crotonoyl-CoA + CO2 (R03028, EC 1.3.8.6, 7.2.4.5). Catalysed by carboxybiotin decarboxylase: FCN78_02900.
L-Serine <=> O-Acetyl-L-serine. L-Serine + Acetyl-CoA <=> O-Acetyl-L-serine + CoA (R00586, EC 2.3.1.30). Catalysed by serine O-acetyltransferase: cysE (FCN78_01025).
Hydrogen sulfide + O-Acetyl-L-serine <=> Acetate + L-Cysteine. O-Acetyl-L-serine + Hydrogen sulfide <=> L-Cysteine + Acetate (R00897, EC 2.5.1.47). Catalysed by cysteine synthase: cysK (FCN78_03835), FCN78_04355.
L-Serine <=> 5,10-Methylenetetrahydromethanopterin. L-Serine + 5,6,7,8-Tetrahydromethanopterin <=> 5,10-Methylenetetrahydromethanopterin + Glycine + H2O (R09099, EC 2.1.2.1). Catalysed by glycine hydroxymethyltransferase: FCN78_09990, FCN78_14265.
2-Phospho-D-glycerate <=> 3-Phospho-D-glycerate (R01518, EC 5.4.2.12). Catalysed by 2,3-bisphosphoglycerate-independent phosphoglycerate mutase: gpmM (FCN78_01005).
alpha-D-Glucose 6-phosphate <=> beta-D-Fructose 6-phosphate (R02740, EC 5.3.1.9). Catalysed by glucose-6-phosphate isomerase: FCN78_11685.
Homogentisate <=> 4-Maleylacetoacetate. Homogentisate + Oxygen <=> 4-Maleylacetoacetate (R02519, EC 1.13.11.5). Catalysed by homogentisate 1,2-dioxygenase: FCN78_12010.
4-Maleylacetoacetate <=> 4-Fumarylacetoacetate (R03181, EC 5.2.1.2). Catalysed by maleylacetoacetate isomerase: maiA (FCN78_12020).
4-Hydroxybenzoate <=> Phenol. 4-Hydroxybenzoate <=> Phenol + CO2 (R01238, EC 4.1.1.61). Catalysed by flavin prenyltransferase: FCN78_11495.
S-(Hydroxymethyl)glutathione <=> S-Formylglutathione. S-(Hydroxymethyl)glutathione + NAD+ <=> S-Formylglutathione + NADH + H+ (R06983, EC 1.1.1.284). Catalysed by S-(hydroxymethyl)glutathione dehydrogenase / alcohol dehydrogenase: FCN78_14145.
S-Formylglutathione <=> Formate. S-Formylglutathione + H2O <=> Formate + Glutathione (R00527, EC 3.1.2.12). Catalysed by S-formylglutathione hydrolase: fghA (FCN78_14140).
D-Gluconic acid <=> 6-Phospho-D-gluconate. ATP + D-Gluconic acid <=> ADP + 6-Phospho-D-gluconate (R01737, EC 2.7.1.12). Catalysed by gluconokinase: FCN78_00745, FCN78_14330.
L-Aspartate 4-semialdehyde <=> (2S,4S)-4-Hydroxy-2,3,4,5-tetrahydrodipicolinate. L-Aspartate 4-semialdehyde + Pyruvate <=> (2S,4S)-4-Hydroxy-2,3,4,5-tetrahydrodipicolinate + H2O (R10147, EC 4.3.3.7). Catalysed by 4-hydroxy-tetrahydrodipicolinate synthase: dapA (FCN78_03765).
L-2,4-Diaminobutanoate <=> 1,3-Diaminopropane. L-2,4-Diaminobutanoate <=> 1,3-Diaminopropane + CO2 (R07650, EC 4.1.1.86). Catalysed by L-2,4-diaminobutyrate decarboxylase: FCN78_15685.
Ectoine <=> 5-Hydroxyectoine. Ectoine + 2-Oxoglutarate + Oxygen <=> 5-Hydroxyectoine + Succinate + CO2 (R08050, EC 1.14.11.55). Catalysed by ectoine hydroxylase: FCN78_00650.
5-Hydroxyectoine <=> (2S,3S)-2-Acetamido-3-hydroxy-4-aminobutyrate. 5-Hydroxyectoine + H2O <=> (2S,3S)-2-Acetamido-3-hydroxy-4-aminobutyrate (R13638, EC 3.5.4.44). Catalysed by ectoine hydrolase: doeA.
(2S,3S)-2-Acetamido-3-hydroxy-4-aminobutyrate <=> 4-Amino-L-allothreonine. (2S,3S)-2-Acetamido-3-hydroxy-4-aminobutyrate + H2O <=> 4-Amino-L-allothreonine + Acetate (R13639, EC 3.5.1.125). Catalysed by N2-acetyl-L-2,4-diaminobutanoate deacetylase: doeB.
3-Hydroxypimeloyl-CoA <=> 3-Oxopimeloyl-CoA. 3-Hydroxypimeloyl-CoA + NAD+ <=> 3-Oxopimeloyl-CoA + NADH + H+ (R05305, EC 1.1.1.35). Catalysed by 3-hydroxyacyl-CoA dehydrogenase / enoyl-CoA hydratase / 3-hydroxybutyryl-CoA epimerase: fadJ; 3-hydroxyacyl-CoA dehydrogenase / enoyl-CoA hydratase / 3-hydroxybutyryl-CoA epimerase / enoyl-CoA isomerase: fadB.
3-Oxopimeloyl-CoA <=> Glutaryl-CoA. 3-Oxopimeloyl-CoA + CoA <=> Glutaryl-CoA + Acetyl-CoA (R05586, EC 2.3.1.16). Catalysed by acetyl-CoA acyltransferase: fadA, fadI.
Ammonia <=> L-Glutamine. ATP + L-Glutamate + Ammonia <=> ADP + Orthophosphate + L-Glutamine (R00253, EC 6.3.1.2). Catalysed by glutamine synthetase: FCN78_12530.
Acrylic acid <=> Acrylamide. Acrylic acid + Ammonia <=> Acrylamide + H2O (R05551, EC 3.5.1.4). Catalysed by amidase: FCN78_07090.
3'-Phosphoadenylyl sulfate <=> Adenylyl sulfate. 3'-Phosphoadenylyl sulfate + H2O <=> Adenylyl sulfate + Orthophosphate (R00508, EC 3.1.3.7). Catalysed by 3'(2'), 5'-bisphosphate nucleotidase: cysQ (FCN78_12415).
O-Succinyl-L-homoserine + Hydrogen sulfide <=> L-Homocysteine + Succinate (R01288, EC 2.5.1.48). Catalysed by cystathionine gamma-synthase: metB (FCN78_01145).
Hydrogen sulfide <=> Polysulfide. n Hydrogen sulfide + n Quinone <=> Polysulfide + n Hydroquinone (R10152, EC 1.8.5.4). Catalysed by sulfide:quinone oxidoreductase: FCN78_14385.
Thiosulfate <=> Sulfite. Thiosulfate + Cyanide ion <=> Sulfite + Thiocyanate (R01931, EC 2.8.1.1). Catalysed by thiosulfate/3-mercaptopyruvate sulfurtransferase: FCN78_15405; thiosulfate sulfurtransferase: glpE (FCN78_00430).
Carbamoyl phosphate <=> Ammonia + CO2. ATP + Ammonia + HCO3- <=> ADP + Carbamoyl phosphate + H2O (R00150, EC 2.7.2.2). Catalysed by carbamate kinase: arcC (FCN78_11155).
D-Glucose 1-phosphate <=> UDP-glucose. UTP + D-Glucose 1-phosphate <=> Diphosphate + UDP-glucose (R00289, EC 2.7.7.9). Catalysed by UTP--glucose-1-phosphate uridylyltransferase: galU (FCN78_01655).
UDP-glucose <=> UDP-glucuronate. UDP-glucose + H2O + 2 NAD+ <=> UDP-glucuronate + 2 NADH + 2 H+ (R00286, EC 1.1.1.22). Catalysed by UDPglucose 6-dehydrogenase: FCN78_08735.
O-Phospho-L-serine <=> L-Serine. O-Phospho-L-serine + H2O <=> L-Serine + Orthophosphate (R00582, EC 3.1.3.3). Catalysed by phosphoserine phosphatase: FCN78_10500.
(R)-Lactate <=> Pyruvate. (R)-Lactate + NAD+ <=> Pyruvate + NADH + H+ (R00704, EC 1.1.1.28). Catalysed by D-lactate dehydrogenase (quinone): FCN78_06550; D-lactate dehydrogenase: FCN78_14445.
Ethanol <=> Acetaldehyde. Ethanol + NAD+ <=> Acetaldehyde + NADH + H+ (R00754, EC 1.1.1.1). Catalysed by S-(hydroxymethyl)glutathione dehydrogenase / alcohol dehydrogenase: FCN78_14145; acetaldehyde dehydrogenase / alcohol dehydrogenase: adhE; alcohol dehydrogenase: yiaY (FCN78_14450).
D-Fructose 1-phosphate <=> Glycerone phosphate. D-Fructose 1-phosphate <=> Glycerone phosphate + D-Glyceraldehyde (R02568, EC 4.1.2.13). Catalysed by fructose-bisphosphate aldolase, class II: fbaA.
D-Glucose 1-phosphate <=> alpha-D-Glucose 6-phosphate (R00959, EC 5.4.2.2). Catalysed by phosphoglucomutase: pgm (FCN78_04675).
Butanal <=> Butanoyl-CoA. Butanal + CoA + NAD+ <=> Butanoyl-CoA + NADH + H+ (R01172, EC 1.2.1.10). Catalysed by acetaldehyde dehydrogenase / alcohol dehydrogenase: adhE.
Butanoyl-CoA <=> Crotonoyl-CoA. Butanoyl-CoA + NAD+ <=> Crotonoyl-CoA + NADH + H+ (R01171, EC 1.3.1.44). Catalysed by enoyl-[acyl-carrier protein] reductase / trans-2-enoyl-CoA reductase (NAD+): FCN78_05180.
Benzoyl phosphate <=> Benzoate. Benzoyl phosphate + H2O <=> Benzoate + Orthophosphate (R01421, EC 3.6.1.7). Catalysed by acylphosphatase: FCN78_05750.
Pyridoxamine <=> Pyridoxal. Pyridoxamine + H2O + Oxygen <=> Pyridoxal + Ammonia + Hydrogen peroxide (R01710, EC 1.4.3.5). Catalysed by pyridoxamine 5'-phosphate oxidase: pdxH (FCN78_14940).
Pyridoxine <=> Pyridoxal. Pyridoxine + Oxygen <=> Pyridoxal + Hydrogen peroxide (R01711, EC 1.4.3.5). Catalysed by pyridoxamine 5'-phosphate oxidase: pdxH.
L-Homoserine <=> O-Phospho-L-homoserine. ATP + L-Homoserine <=> ADP + O-Phospho-L-homoserine (R01771, EC 2.7.1.39). Catalysed by homoserine kinase: thrB (FCN78_02580).
O-Phospho-L-homoserine <=> L-Threonine. O-Phospho-L-homoserine + H2O <=> L-Threonine + Orthophosphate (R01466, EC 4.2.3.1). Catalysed by threonine synthase: thrC (FCN78_02585).
L-Threonine <=> Glycine. L-Threonine <=> Glycine + Acetaldehyde (R00751, EC 4.1.2.48). Catalysed by threonine aldolase: ltaE (FCN78_08130).
L-Homoserine <=> L-Aspartate 4-semialdehyde. L-Homoserine + NAD+ <=> L-Aspartate 4-semialdehyde + NADH + H+ (R01773, EC 1.1.1.3). Catalysed by bifunctional aspartokinase / homoserine dehydrogenase 1: thrA; bifunctional aspartokinase / homoserine dehydrogenase 2: FCN78_01150.
L-Homoserine <=> L-Aspartate 4-semialdehyde. L-Homoserine + NADP+ <=> L-Aspartate 4-semialdehyde + NADPH + H+ (R01775, EC 1.1.1.3). Catalysed by bifunctional aspartokinase / homoserine dehydrogenase 1: thrA; bifunctional aspartokinase / homoserine dehydrogenase 2: FCN78_01150.
L-Homoserine <=> O-Succinyl-L-homoserine. Succinyl-CoA + L-Homoserine <=> CoA + O-Succinyl-L-homoserine (R01777, EC 2.3.1.46). Catalysed by homoserine O-succinyltransferase/O-acetyltransferase: metA (FCN78_01620).
N-Succinyl-LL-2,6-diaminoheptanedioate <=> LL-2,6-Diaminoheptanedioate. N-Succinyl-LL-2,6-diaminoheptanedioate + H2O <=> Succinate + LL-2,6-Diaminoheptanedioate (R02734, EC 3.5.1.18). Catalysed by succinyl-diaminopimelate desuccinylase: dapE (FCN78_03790).
LL-2,6-Diaminoheptanedioate <=> meso-2,6-Diaminoheptanedioate (R02735, EC 5.1.1.7). Catalysed by diaminopimelate epimerase: dapF (FCN78_12670).
meso-2,6-Diaminoheptanedioate <=> L-Lysine. meso-2,6-Diaminoheptanedioate <=> L-Lysine + CO2 (R00451, EC 4.1.1.20). Catalysed by diaminopimelate decarboxylase: lysA (FCN78_12675).
D-Fructose <=> D-Fructose 1-phosphate. Protein N(pi)-phospho-L-histidine + D-Fructose <=> Protein histidine + D-Fructose 1-phosphate (R03232, EC 2.7.1.202). Catalysed by fructose PTS system EIIBC or EIIC component: fruA (FCN78_06860).
7-Methyl-3-oxo-6-octenoyl-CoA <=> 5-Methylhex-4-enoyl-CoA + Acetyl-CoA. 7-Methyl-3-oxo-6-octenoyl-CoA + CoA <=> 5-Methylhex-4-enoyl-CoA + Acetyl-CoA (R08091, EC 2.3.1.16). Catalysed by acetyl-CoA acyltransferase: fadA, fadI.
(2E)-5-Methylhexa-2,4-dienoyl-CoA <=> 3-Hydroxy-5-methylhex-4-enoyl-CoA. (2E)-5-Methylhexa-2,4-dienoyl-CoA + H2O <=> 3-Hydroxy-5-methylhex-4-enoyl-CoA (R08093, EC 4.2.1.17). Catalysed by 3-hydroxyacyl-CoA dehydrogenase / enoyl-CoA hydratase / 3-hydroxybutyryl-CoA epimerase: fadJ; 3-hydroxyacyl-CoA dehydrogenase / enoyl-CoA hydratase / 3-hydroxybutyryl-CoA epimerase / enoyl-CoA isomerase: fadB.
3-Hydroxy-5-methylhex-4-enoyl-CoA <=> 5-Methyl-3-oxo-4-hexenoyl-CoA. 3-Hydroxy-5-methylhex-4-enoyl-CoA + NAD+ <=> 5-Methyl-3-oxo-4-hexenoyl-CoA + NADH + H+ (R08094, EC 1.1.1.35). Catalysed by 3-hydroxyacyl-CoA dehydrogenase / enoyl-CoA hydratase / 3-hydroxybutyryl-CoA epimerase: fadJ; 3-hydroxyacyl-CoA dehydrogenase / enoyl-CoA hydratase / 3-hydroxybutyryl-CoA epimerase / enoyl-CoA isomerase: fadB.
5-Methyl-3-oxo-4-hexenoyl-CoA <=> 3-Methylcrotonyl-CoA. 5-Methyl-3-oxo-4-hexenoyl-CoA + CoA <=> 3-Methylcrotonyl-CoA + Acetyl-CoA (R08095, EC 2.3.1.16). Catalysed by acetyl-CoA acyltransferase: fadA, fadI.
O-Phospho-L-serine <=> 3-Phosphonooxypyruvate. O-Phospho-L-serine + 2-Oxoglutarate <=> 3-Phosphonooxypyruvate + L-Glutamate (R04173, EC 2.6.1.52). Catalysed by phosphoserine aminotransferase: serC (FCN78_05050).
2,3,4,5-Tetrahydrodipicolinate <=> (2S,4S)-4-Hydroxy-2,3,4,5-tetrahydrodipicolinate. 2,3,4,5-Tetrahydrodipicolinate + NAD+ + H2O <=> (2S,4S)-4-Hydroxy-2,3,4,5-tetrahydrodipicolinate + NADH + H+ (R04198, EC 1.17.1.8). Catalysed by 4-hydroxy-tetrahydrodipicolinate reductase: dapB (FCN78_10780).
2,3,4,5-Tetrahydrodipicolinate <=> (2S,4S)-4-Hydroxy-2,3,4,5-tetrahydrodipicolinate. 2,3,4,5-Tetrahydrodipicolinate + NADP+ + H2O <=> (2S,4S)-4-Hydroxy-2,3,4,5-tetrahydrodipicolinate + NADPH + H+ (R04199, EC 1.17.1.8). Catalysed by 4-hydroxy-tetrahydrodipicolinate reductase: dapB.
2,3,4,5-Tetrahydrodipicolinate <=> N-Succinyl-2-L-amino-6-oxoheptanedioate. Succinyl-CoA + 2,3,4,5-Tetrahydrodipicolinate + H2O <=> CoA + N-Succinyl-2-L-amino-6-oxoheptanedioate (R04365, EC 2.3.1.117). Catalysed by 2,3,4,5-tetrahydropyridine-2,6-dicarboxylate N-succinyltransferase: dapD (FCN78_03025).
N-Succinyl-LL-2,6-diaminoheptanedioate <=> N-Succinyl-2-L-amino-6-oxoheptanedioate. N-Succinyl-LL-2,6-diaminoheptanedioate + 2-Oxoglutarate <=> N-Succinyl-2-L-amino-6-oxoheptanedioate + L-Glutamate (R04475, EC 2.6.1.17). Catalysed by acetylornithine/N-succinyldiaminopimelate aminotransferase: FCN78_01300.
Chloroacetaldehyde <=> Chloroacetic acid. Chloroacetaldehyde + NAD+ + H2O <=> Chloroacetic acid + NADH + H+ (R05286, EC 1.2.1.3). Catalysed by aldehyde dehydrogenase (NAD+): FCN78_06130.
trans-3-Chloro-2-propene-1-ol <=> trans-3-Chloroallyl aldehyde. trans-3-Chloro-2-propene-1-ol + NAD+ <=> trans-3-Chloroallyl aldehyde + NADH + H+ (R05233, EC 1.1.1.1). Catalysed by S-(hydroxymethyl)glutathione dehydrogenase / alcohol dehydrogenase: FCN78_14145; acetaldehyde dehydrogenase / alcohol dehydrogenase: adhE; alcohol dehydrogenase: yiaY.
trans-3-Chloroallyl aldehyde <=> trans-3-Chloroacrylic acid. trans-3-Chloroallyl aldehyde + H2O <=> trans-3-Chloroacrylic acid + 2 H+ (R05237, EC 1.2.1.3). Catalysed by aldehyde dehydrogenase (NAD+): FCN78_06130.
cis-3-Chloro-2-propene-1-ol <=> cis-3-Chloroallyl aldehyde. cis-3-Chloro-2-propene-1-ol + NAD+ <=> cis-3-Chloroallyl aldehyde + NADH + H+ (R05234, EC 1.1.1.1). Catalysed by S-(hydroxymethyl)glutathione dehydrogenase / alcohol dehydrogenase: FCN78_14145; acetaldehyde dehydrogenase / alcohol dehydrogenase: adhE; alcohol dehydrogenase: yiaY.
cis-3-Chloroallyl aldehyde <=> cis-3-Chloroacrylic acid. cis-3-Chloroallyl aldehyde + H2O <=> cis-3-Chloroacrylic acid + 2 H+ (R05238, EC 1.2.1.3). Catalysed by aldehyde dehydrogenase (NAD+): FCN78_06130.
Benzoylacetyl-CoA <=> Benzoyl-CoA. Benzoylacetyl-CoA + CoA <=> Benzoyl-CoA + Acetyl-CoA (R05506, EC 2.3.1.16). Catalysed by acetyl-CoA acyltransferase: fadA, fadI.
1-Hydroxymethylnaphthalene <=> 1-Naphthaldehyde. 1-Hydroxymethylnaphthalene + NAD+ <=> 1-Naphthaldehyde + NADH + H+ (R06917, EC 1.1.1.1). Catalysed by S-(hydroxymethyl)glutathione dehydrogenase / alcohol dehydrogenase: FCN78_14145; acetaldehyde dehydrogenase / alcohol dehydrogenase: adhE; alcohol dehydrogenase: yiaY.
(2-Naphthyl)methanol <=> 2-Naphthaldehyde. (2-Naphthyl)methanol + NAD+ <=> 2-Naphthaldehyde + NADH + H+ (R06927, EC 1.1.1.1). Catalysed by S-(hydroxymethyl)glutathione dehydrogenase / alcohol dehydrogenase: FCN78_14145; acetaldehyde dehydrogenase / alcohol dehydrogenase: adhE; alcohol dehydrogenase: yiaY.
2-Phenylacetamide <=> Phenylacetic acid. 2-Phenylacetamide + H2O <=> Phenylacetic acid + Ammonia (R02540, EC 3.5.1.4). Catalysed by amidase: FCN78_07090.
Benzamide <=> Benzoate. Benzamide + H2O <=> Benzoate + Ammonia (R05590, EC 3.5.1.4). Catalysed by amidase: FCN78_07090.
3,24-Dioxocholest-4-en-26-oyl-CoA <=> 3-Oxochol-4-en-24-oyl-CoA. 3,24-Dioxocholest-4-en-26-oyl-CoA + CoA <=> 3-Oxochol-4-en-24-oyl-CoA + Propanoyl-CoA (R13467, EC 2.3.1.16). Catalysed by acetyl-CoA acyltransferase: fadA, fadI.
3,22-Dioxochol-4-en-24-oyl-CoA <=> 3-Oxopregnene-20-carboxyl-CoA. 3,22-Dioxochol-4-en-24-oyl-CoA + CoA <=> 3-Oxopregnene-20-carboxyl-CoA + Acetyl-CoA (R13471, EC 2.3.1.16). Catalysed by acetyl-CoA acyltransferase: fadA, fadI.
3-[(3aS,4S,5R,7aS)-5-Hydroxy-7a-methyl-1-oxooctahydro-1H-inden-4-yl]-3-oxopropanoyl-CoA <=> (3aS,4S,5R,7aS)-5-Hydroxy-7a-methyl-1-oxooctahydro-1H-indene-4-carboxyl-CoA + Acetyl-CoA. 3-[(3aS,4S,5R,7aS)-5-Hydroxy-7a-methyl-1-oxooctahydro-1H-inden-4-yl]-3-oxopropanoyl-CoA + CoA <=> (3aS,4S,5R,7aS)-5-Hydroxy-7a-methyl-1-oxooctahydro-1H-indene-4-carboxyl-CoA + Acetyl-CoA (R13479, EC 2.3.1.16). Catalysed by acetyl-CoA acyltransferase: fadA, fadI.
9-Carboxy-6-methyl-3,7-dioxononanoyl-CoA <=> 7-Carboxy-4-methyl-5-oxoheptanoyl-CoA. 9-Carboxy-6-methyl-3,7-dioxononanoyl-CoA + CoA <=> 7-Carboxy-4-methyl-5-oxoheptanoyl-CoA + Acetyl-CoA (R13483, EC 2.3.1.16). Catalysed by acetyl-CoA acyltransferase: fadA, fadI.

## Other genes on the map
fdx (FCN78_10120): ISC system 2Fe-2S type ferredoxin [K04755]

This pathway is Microbial metabolism in diverse environments - Salinivibrio kushneri.
KEGG pathway sks01120

## Modules complete in this genome
Ectoine biosynthesis, aspartate => ectoine (M00033)
Pentose phosphate pathway (Pentose phosphate cycle) (M00004)
Pentose phosphate pathway, oxidative phase, glucose-6P => ribulose-5P (M00006)
Pentose phosphate pathway, non-oxidative phase, fructose-6P => ribose-5P (M00007)
Entner-Doudoroff pathway, glucose-6P => glyceraldehyde-3P + pyruvate (M00008)
Assimilatory sulfate reduction, sulfate => H2S (M00176)
Phosphate acetyltransferase-acetate kinase pathway, acetyl-CoA => acetate (M00579)
CAM (Crassulacean acid metabolism), dark (M00168)
Ectoine degradation, ectoine => aspartate (M00919)
Methylcitrate cycle (M00982)
